Threonine and Lysine Metabolism in an organism or community that the file does not name
Subsystem of lane122s000521_bin.2.p (franciscozorrilla/soil_auxo), a genome-scale metabolic model of an organism or community that the file does not name. It holds 14 reactions and 18 genes.
The model file names no subsystems; reactions are grouped by the subsystem or pathway that their identifiers have in BiGG, VMH, KEGG or MetaCyc, so a group may be only a fragment of its pathway.

- Aminoacetone + H+ + NADH <-> 1-Aminopropan-2-ol + NAD+ in the cytosol. Aminopropanol dehydrogenase reversible (EC 1.1.1.75, 2.3.1.37), encoded by NODE_21_length_95926_cov_10_352690_51. Rhea 16517, 16518; KEGG R03759; MetaNetX MNXR95894.
- L-Aspartate + ATP <-> 4-Phospho-L-aspartate + ADP in the cytosol. Aspartate kinase (EC 2.7.2.4), encoded by NODE_3_length_467404_cov_12_136510_391. Rhea 23776, 23777; KEGG R00480; MetaNetX MNXR96085.
- L-Aspartate 4-semialdehyde + NADP+ + Phosphate <-> 4-Phospho-L-aspartate + H+ + NADPH in the cytosol. Aspartate-semialdehyde dehydrogenase (EC 1.2.1.11), encoded by NODE_3_length_467404_cov_12_136510_82. Rhea 24284, 24285; KEGG R02291; MetaNetX MNXR96039.
- L-Allo-threonine + NADP+ <-> L-2-Amino-3-oxobutanoate + H+ + NADPH in the cytosol. L-allo-threonine dehydrogenase (EC 1.1.1.381), encoded by NODE_1_length_999778_cov_11_915455_924 or NODE_2_length_593459_cov_11_790907_163 or NODE_8_length_257819_cov_11_309069_47. Rhea 30055, 30056; KEGG R10851; MetaNetX MNXR96121.
- L-Homoserine + NADP+ <-> L-Aspartate 4-semialdehyde + H+ + NADPH in the cytosol. Homoserine dehydrogenase (NADPH) (EC 1.1.1.3), encoded by NODE_10_length_236435_cov_11_640088_188. Rhea 15761, 15762; KEGG R01775; MetaNetX MNXR100734.
- L-Aspartate 4-semialdehyde + Pyruvate -> 2,3-Dihydrodipicolinate + 2 H2O + H+ in the cytosol. Dihydrodipicolinate synthase, encoded by NODE_1_length_999778_cov_11_915455_390 or NODE_1_length_999778_cov_11_915455_604 or NODE_7_length_282703_cov_10_347594_57. Rhea 14845, 14846; MetaNetX MNXR125801.
- 2,3-Dihydrodipicolinate + H+ + NADPH -> NADP+ + 2,3,4,5-Tetrahydrodipicolinate in the cytosol. Dihydrodipicolinate reductase (NADPH) (EC 1.3.1.26), encoded by NODE_25_length_77854_cov_11_297196_29. MetaNetX MNXR134418.
- H2O + Succinyl-CoA + 2,3,4,5-Tetrahydrodipicolinate -> CoA + N-Succinyl-2-L-amino-6-oxoheptanedioate in the cytosol. Tetrahydrodipicolinate succinylase (EC 2.3.1.117), encoded by NODE_6_length_288160_cov_12_578424_37. Rhea 17325, 17326; KEGG R04365; MetaNetX MNXR104806.
- 2-Oxoglutarate + N-Succinyl-LL-2,6-diaminoheptanedioate <-> L-Glutamate + N-Succinyl-2-L-amino-6-oxoheptanedioate in the cytosol. Succinyldiaminopimelate transaminase (EC 2.6.1.17), encoded by NODE_6_length_288160_cov_12_578424_114. Rhea 11960, 11961; KEGG R04475; MetaNetX MNXR104301.
- H+ + L-Lysine -> 1,5-Diaminopentane + CO2 in the cytosol. Lysine decarboxylase (EC 4.1.1.18), no gene assigned. Rhea 22352, 22353; KEGG R00462; MetaNetX MNXR101256.
- H2O + N-Succinyl-LL-2,6-diaminoheptanedioate -> LL-2,6-Diaminoheptanedioate + Succinate in the cytosol. Succinyl-diaminopimelate desuccinylase (EC 3.5.1.18), encoded by NODE_5_length_289795_cov_10_840155_257 or NODE_6_length_288160_cov_12_578424_36. Rhea 22608, 22609; KEGG R02734; MetaNetX MNXR104300.
- LL-2,6-Diaminoheptanedioate <-> Meso-2,6-Diaminoheptanedioate in the cytosol. Diaminopimelate epimerase (EC 5.1.1.7), encoded by NODE_3_length_467404_cov_12_136510_231. Rhea 15393, 15394; KEGG R02735; MetaNetX MNXR97143.
- L-Threonine -> Acetaldehyde + Glycine in the cytosol. Threonine aldolase (EC 4.1.2.48, 4.1.2.5), encoded by NODE_1_length_999778_cov_11_915455_484 or NODE_2_length_593459_cov_11_790907_102. Rhea 19625, 19626; KEGG R00751; MetaNetX MNXR104833.
- L-Allo-threonine -> Acetaldehyde + Glycine in the cytosol. L-allo-Threonine Aldolase, encoded by NODE_1_length_999778_cov_11_915455_484.

Genes: NODE_21_length_95926_cov_10_352690_51, NODE_3_length_467404_cov_12_136510_82, NODE_3_length_467404_cov_12_136510_391, NODE_1_length_999778_cov_11_915455_924, NODE_2_length_593459_cov_11_790907_163, NODE_8_length_257819_cov_11_309069_47, NODE_3_length_467404_cov_12_136510_231, NODE_25_length_77854_cov_11_297196_29, NODE_1_length_999778_cov_11_915455_390, NODE_1_length_999778_cov_11_915455_604, NODE_7_length_282703_cov_10_347594_57, NODE_10_length_236435_cov_11_640088_188, NODE_5_length_289795_cov_10_840155_257, NODE_6_length_288160_cov_12_578424_36, NODE_6_length_288160_cov_12_578424_114, NODE_6_length_288160_cov_12_578424_37, NODE_1_length_999778_cov_11_915455_484, NODE_2_length_593459_cov_11_790907_102